One subsystem of Path2Models BMID000000140366, a genome-scale metabolic model of Shewanella amazonensis (strain ATCC BAA-1098 / SB2B): 1 reaction and 3 genes.
The model assigns no subsystems; reactions are grouped by the KEGG pathway of their KEGG reaction, so a group may be only a fragment of its pathway. Arrows are two-way because the pipeline did not curate directions.

- indole + D-glyceraldehyde 3-phosphate <-> (1S,2R)-1-C-(indol-3-yl)glycerol 3-phosphate(2-) in the intracellular. (1S,2R)-1-C-(indol-3-yl)glycerol 3-phosphate D-glyceraldehyde-3-phosphate-lyase (EC 4.1.2.8, 4.2.1.20), encoded by Sama_2134 or MetaCyc_GH0T_2218_MONOMER or MetaCyc_GH0T_2219_MONOMER.

Subsystem: Benzoxazinoid biosynthesis